Ascorbate and aldarate metabolism - Cellulomonas sp. PSBB021
KEGG pathway cez00053
Organism: Cellulomonas sp. PSBB021 (Prokaryotes > Bacteria > Actinomycetota > Cellulomonas)
Projected from a reference pathway through KEGG orthologs, so not all of it need apply to this organism.
Class: Metabolism > Carbohydrate metabolism

Reactions
- UDP-glucose => UDP-glucuronate. UDP-glucose + H2O + 2 NAD+ <=> UDP-glucuronate + 2 NADH + 2 H+ (R00286, EC 1.1.1.22). Catalysed by UDPglucose 6-dehydrogenase: CBP52_16550.
- L-Ribulose 5-phosphate <=> D-Xylulose 5-phosphate (R05850, EC 5.1.3.4). Catalysed by L-ribulose-5-phosphate 4-epimerase: CBP52_10140.
- L-Galactose => L-Galactono-1,4-lactone. L-Galactose + NAD+ <=> L-Galactono-1,4-lactone + NADH + H+ (R07675, EC 1.1.1.122). Catalysed by D-threo-aldose 1-dehydrogenase: CBP52_13480.
